Sulfur metabolism in Escherichia coli KTE123
Subsystem of AGORA2 Escherichia coli KTE123, a genome-scale metabolic model of Escherichia coli KTE123, version 2.01. It holds 15 reactions and 22 genes.

- S-Alkyl-L-cysteine S-oxide ⇌ 2-aminoacrylic acid + Alkyl sulfenate in the cytosol. S-Alkyl-L-cysteine S-oxide alkyl-sulfenate-lyase, encoded by WP_000763935.1 or A1YA_RS21130.
- Menaquinol 8 + Phosphoadenosine phosphosulfate → 2 H+ + Menaquinone 8 + adenosine 3,5-bismonophosphate(4-) + Sulfite in the cytosol. Adenosine phosphosulfate reductase (Menaquinol) (EC 1.8.4.8), encoded by 1182712.3.297_12.peg.
- alpha-D-Glucosyl-1,6-alpha-D-glucosyl-1,6-alpha-D-glucosyl-1,3-1-O- alkyl-2-O-acylglycerol + Phosphoadenosine phosphosulfate ⇌ 6-Sulfo-alpha-D-glucosyl-1,6-alpha-D-glucosyl-1,6-alpha-D-glucosyl- 1,3-1-O-alkyl-2-O-acylglycerol + H+ + adenosine 3,5-bismonophosphate(4-) in the cytosol. 3-Phosphoadenylylsulfate:triglucosyl-1-O-alkyl-2-O-acylglycerol 6-sulfotransferase, encoded by WP_000459865.1.
- 5 H+ + 3 NADPH + Sulfite → 3 H2O + Hydrogen sulfide + 3 NADP+ in the cytosol. sulfite reductase (NADPH2) (EC 1.8.1.2), encoded by 1182712.3.298_14.peg or 1182712.3.299_15.peg.
- 2 Reduced glutathione + thiosulfate(2-) ⇌ Oxidized glutathione + Hydrogen sulfide + Sulfite in the cytosol. Thiosulfate thiol sulfurtransferase, encoded by WP_000144575.1.
- hydrogen cyanide + thiosulfate(2-) ⇌ H+ + Sulfite + thiocyanate in the cytosol. Thiosulfate Sulfurtransferase (EC 2.8.1.1), encoded by A1YA_RS19085.
- 2 Aryl thiol + Hydroperoxide ⇌ H2O + alcohol + Oxidized thiol-containing reductant (R-S-S-R) in the cytosol. thiol-containing-reductant:hydroperoxide oxidoreductase, encoded by WP_001068682.1.
- Acetoacetate + Coenzyme M + NADP+ ⇌ CO2 + NADPH + 2-(2-Oxopropylthio)ethanesulfonate in the cytosol. 2-mercaptoethanesulfonate,acetoacetate:NADP+ oxidoreductase, encoded by WP_000537432.1.
- H2O + S-Methyl-3-phospho-1-thio-D-glycerate ⇌ H+ + S-Methyl-1-thio-D-glycerate + phosphate in the cytosol. S-Methyl-3-phospho-1-thio-D-glycerate phosphohydrolase, encoded by WP_001031712.1 or A1YA_RS19280.
- phosphate + Sulfoacetaldehyde → Acetyl phosphate + H+ + Sulfite in the cytosol. Sulfoacetaldehyde acetyltransferase (EC 2.3.3.15), encoded by A1YA_RS11760 or WP_001285893.1.
- ATP + GTP + H2O + sulfate → 5-adenylyl sulfate(2-) + GDP + phosphate + Diphosphate in the cytosol. Sulfate adenyltransferase (EC 2.7.7.4), encoded by A1YA_RS22570 and (WP_000372397.1 or A1YA_RS22565).
- 2-Oxoglutarate + O2 + Taurine → Aminoacetaldehyde + CO2 + H+ + Sulfite + Succinate in the cytosol. Taurine dioxygenase (EC 1.14.11.17), encoded by A1YA_RS11660.
- Reduced FMN + O2 + Taurine → Aminoacetaldehyde + FMN + H2O + H+ + Sulfite in the cytosol. FMN-dependent monooxygenase taurine, encoded by WP_000055976.1 or A1YA_RS08695.
- H2O + Phosphoadenosine phosphosulfate + Reduced thioredoxin → AMP + 2 H+ + phosphate + Sulfite + Oxidized thioredoxin in the cytosol. AMP,sulfite:thioredoxin-disulfide oxidoreductase(adenosine-5-phosphosulfate-forming) (EC 1.8.4.10), encoded by A1YA_RS22550 and unknown gene.
- H+ + NADPH + Oxidized thioredoxin ⇌ NADP+ + Reduced thioredoxin in the cytosol. Thioredoxin reductase (EC 1.8.1.9), encoded by A1YA_RS08910.

Genes: WP_000763935.1, A1YA_RS21130, 1182712.3.297_12.peg, WP_001068682.1, WP_000537432.1, WP_001031712.1, A1YA_RS19280, A1YA_RS22550, A1YA_RS11760, WP_001285893.1, A1YA_RS22570, WP_000372397.1, A1YA_RS22565, 1182712.3.298_14.peg, 1182712.3.299_15.peg, A1YA_RS11660, WP_000055976.1, A1YA_RS08695, WP_000459865.1, A1YA_RS19085, A1YA_RS08910, WP_000144575.1